One subsystem of output_orthofinder_from_IAI1 (PaulineGHG/aucomana), a genome-scale metabolic model of an organism or community that the file does not name: 4 reactions and 3 genes.

reaction | equation | compartment | EC | gene rule | PMID
cytidine/deoxycytidine deaminase | H+ + 2'-deoxycytidine + H2O → 2'-deoxyuridine + ammonium | cytosol | - | c2675 | -
thymidine kinase/deoxyuridine kinase | 2'-deoxyuridine + ATP → H+ + dUMP + ADP | cytosol | - | c1703 | -
thymidylate synthetase | a 5,10-methylenetetrahydrofolate + dUMP → dTMP + a 7,8-dihydrofolate | cytosol | - | c3422 | -
thymidine kinase/deoxyuridine kinase | thymidine + ATP → H+ + dTMP + ADP | cytosol | - | c1703 | -

Genes: c2675, c1703, c3422

Subsystem: pyrimidine deoxyribonucleosides salvage